DP (cumbof/muODE): thioredoxin pathway
Organism: an organism or community that the file does not name
3 reactions and 2 genes.

1. NADPH:oxidized-thioredoxin oxidoreductase, EC 1.8.1.9
   H+ + NADPH + trdox => NADP + trdrd  (cytosol)
   Genes: DS996355_1_178 or DS996359_1_691

2. L-cysteine,glutathione:NADP+ oxidoreductase (disulfide-forming), EC 1.8.1.9
   NADPH + S-Glutathionyl-L-cysteine => GSH + NADP + L-Cysteine  (cytosol)
   Genes: DS996355_1_178 or DS996359_1_691

3. methaneselenol:NADP+ oxidoreductase, EC 1.8.1.9
   2 H+ + 2 NADPH + Methylselenic acid => 2 H2O + 2 NADP + Methaneselenol  (cytosol)
   Genes: DS996355_1_178 or DS996359_1_691

Genes: DS996355_1_178, DS996359_1_691